KBase model GCF_000166395.1: D-Alanine metabolism
Organism: Leadbetterella byssophila DSM 17132
3 reactions and 2 genes.
The model file names no subsystems; reactions are grouped by the subsystem or pathway that their identifiers have in BiGG, VMH, KEGG or MetaCyc, so a group may be only a fragment of its pathway.

reaction | equation | compartment | EC | gene rule | PMID
rxn00283_c0: alanine racemase | L-Alanine <-> D-Alanine | cytosol | 5.1.1.1 | LBYS_RS07785 | -
rxn00849_c0: D-Alanine:2-oxoglutarate aminotransferase | 2-Oxoglutarate + D-Alanine <-> Pyruvate + D-Glutamate | cytosol | 2.6.1.21 | LBYS_RS09655 | -
rxn00851_c0: D-AlanineD-Alanine ligase (ADP-forming) | ATP + 2 D-Alanine -> ADP + Phosphate + H+ + Ala-Ala | cytosol | 6.3.2.4 | - | -

Genes: LBYS_RS09655, LBYS_RS07785